One subsystem of Ca. Dehalobacter alkaniphilus DAD (LMSE/Dehalobacter_modelling), a genome-scale metabolic model of an organism or community that the file does not name: 10 reactions.
The model file names no subsystems; reactions are grouped by the subsystem or pathway that their identifiers have in BiGG, VMH, KEGG or MetaCyc, so a group may be only a fragment of its pathway.

1. S-Adenosyl-L-methionineprecorrin-4 C20-methyltransferase, EC 2.1.1.130
   S-Adenosyl-L-methionine + Precorrin 2 <-> S-Adenosyl-homocysteine + H+ + Precorrin 3A  (cytosol)

2. S-adenosyl-L-methionineprecorrin-4 C11 methyltransferase, EC 2.1.1.133
   S-Adenosyl-L-methionine + Precorrin 4 <-> S-Adenosyl-homocysteine + H+ + Precorrin 5  (cytosol)

3. S-Adenosyl-L-methionine1-precorrin-6Y C5,15-methyltransferase, EC 2.1.1.132
   2 S-Adenosyl-L-methionine + Precorrin 6B <-> 2 S-Adenosyl-homocysteine + CO2 + 2 H+ + Precorrin 8  (cytosol)

4. sirohydrochlorin cobalt-lyase, EC 4.99.1.3
   Co2+ + Sirohydrochlorin <-> Cobalt-precorrin 2  (cytosol)

5. S-adenosyl-L-methionine:cobalt-factor-II C20-methyltransferase, EC 2.1.1.151
   S-Adenosyl-L-methionine + Cobalt-precorrin 2 -> S-Adenosyl-homocysteine + Cobalt-factor III + H+  (cytosol)

6. cobyrinate:L-glutamine amido-ligase (ADP-forming), EC 6.3.5.11
   2 ATP + Cobyrinate + 2 L-Glutamine + 2 H2O <-> 2 ADP + Cob(II)yrinate diamide + 2 L-Glutamate + 2 H+ + 2 Phosphate  (cytosol)

7. cob(II)yrinic acid-a,c-diamide:FMN oxidoreductase, EC 1.16.8.1
   2 Cob(II)yrinate diamide + FMNH2 -> 2 Cob(I)yrinate diamide + FMN + 2 H+  (cytosol)

8. ATPcob(I)yrinic acid-a,c-diamide Cobeta-adenosyltransferase, EC 2.5.1.17
   ATP + Cob(I)yrinate diamide + H+ <-> Adenosyl cobyrinate diamide + Triphosphate  (cytosol)

9. Hydrogenobyrinate  = Hydrogenobyrinate a,c diamide
   2 ATP + 2 L-Glutamine + 2 H2O + Hydrogenobyrinate <-> 2 ADP + 2 L-Glutamate + 3 H+ + Hydrogenobyrinate diamide + 2 Phosphate  (cytosol)

10. precorrin-6YNADP+ oxidoreductase, EC 1.3.1.54
   NADP + Precorrin 6B <-> H+ + NADPH + Precorrin 6A  (cytosol)

Subsystem: Porphyrin and chlorophyll metabolism